Squalene and cholesterol synthesis in Staphylococcus aureus M0330
Subsystem of AGORA2 Staphylococcus aureus M0330, a genome-scale metabolic model of Staphylococcus aureus M0330, version 2.01. It holds 5 reactions and 5 genes.

1. Hydroxymethylglutaryl CoA synthase (HMGCOAS), EC 2.3.3.10
   Coenzyme A + proton + Hydroxymethylglutaryl-CoA ⇌ Acetoacetyl-CoA + Acetyl-CoA + Water  (cytosol)
   Genes: SYM_RS06450

2. Mevalonate Kinase (ATP) Cytosol (MEVK1c)
   ATP + (R)-mevalonate → (R)-5-phosphonatomevalonate(3-) + ADP + proton  (cytosol)
   Genes: SYM_RS10065

3. Phosphomevalonate Kinase, Cytosol (PMEVKc)
   (R)-5-phosphonatomevalonate(3-) + ATP → (R)-5-Diphosphomevalonate + ADP  (cytosol)
   Genes: SYM_RS10075

4. Diphosphomevalonate Decarboxylase, Cytosol (DPMVDc)
   (R)-5-Diphosphomevalonate + ATP → ADP + Carbon dioxide + Isopentenyl diphosphate + hydrogenphosphate  (cytosol)
   Genes: SYM_RS10070

5. Isopentenyl-Diphosphate D-Isomerase (IPDDI), EC 5.3.3.2
   Isopentenyl diphosphate ⇌ Dimethylallyl diphosphate  (cytosol)
   Genes: SYM_RS05455